# Benzoate degradation - Campylobacter fetus subsp. venerealis cfvi03/293
KEGG pathway cfv00362
Organism: Campylobacter fetus subsp. venerealis cfvi03/293 (Prokaryotes > Bacteria > Campylobacterota > Campylobacter)
Derived from the reference map by orthology, which does not show that the pathway is active here.
Class: Metabolism > Xenobiotics biodegradation and metabolism

Reactions
* 2-Hydroxymuconate <=> gamma-Oxalocrotonate (R03966, EC 5.3.2.6). Catalysed by 4-oxalocrotonate tautomerase: CFVI03293_0309, CFVI03293_1509.
